Alcanivorax-pacificus (paromita98/RECONSTRUCTION-OF-GENOME-SCALE-METABOLIC-MODEL): mevalonate pathway I
Organism: Isoalcanivorax pacificus
5 reactions and 6 genes.

1. Acetyl-CoA:acetyl-CoA C-acetyltransferase (rxn00178_c0), EC 2.3.1.16, 2.3.1.9
   2 Acetyl-CoA <=> CoA + Acetoacetyl-CoA  (cytosol)
   Genes: NZ_CP004387_1_1227813_1226635 or NZ_CP004387_1_124381_123227 or NZ_CP004387_1_2464386_2463169 or NZ_CP004387_1_2850928_2852100 or NZ_CP004387_1_2972515_2971325
   KEGG R00238; MetaNetX MNXR95194

2. Isopentenyl-diphosphate delta3-delta2-isomerase (rxn00830_c0), EC 5.3.3.2
   Isopentenyldiphosphate <=> DMAPP  (cytosol)
   KEGG R01123; MetaNetX MNXR100796

3. butanoyl-CoA:acetyl-CoA C-butanoyltransferase (rxn00874_c0), EC 2.3.1.16
   Acetyl-CoA + Butyryl-CoA <=> CoA + 3-Oxohexanoyl-CoA  (cytosol)
   KEGG R01177; MetaNetX MNXR95196

4. (R)-Mevalonate:NADP+ oxidoreductase (CoA acylating) (rxn01501_c0), EC 1.1.1.34
   2 H+ + 2 NADPH + HMG-CoA => 2 NADP + CoA + Mevalonic acid  (cytosol)
   Genes: NZ_CP004387_1_129575_130849
   KEGG R02082; MetaNetX MNXR107304

5. Isopentenyl phosphate isomerase (rxn13773_c0), EC 5.3.3.2
   Isopentenyl phosphate <=> DMAP  (cytosol)